L-lysine biosynthesis III in an organism or community that the file does not name
Subsystem of GCA_014931415.1 (dienerlab/2026_strain_course), a genome-scale metabolic model of an organism or community that the file does not name. It holds 6 reactions and 6 genes.

1. meso-2,6-diaminoheptanedioate carboxy-lyase (L-lysine-forming), EC 4.1.1.20
   H+ + meso-2,6-Diaminopimelate → CO2 + L-Lysine  (cytosol)
   Genes: CP063121_1_733

2. ATP:L-aspartate 4-phosphotransferase, EC 2.7.2.4
   ATP + L-Aspartate ⇌ ADP + 4-Phospho-L-aspartate  (cytosol)
   Genes: CP063121_1_1018 or CP063121_1_1604

3. L-Aspartate-4-semialdehyde:NADP+ oxidoreductase (phosphorylating), EC 1.2.1.11
   Phosphate + NADP + L-Aspartate4-semialdehyde ⇌ H+ + NADPH + 4-Phospho-L-aspartate  (cytosol)
   Genes: CP063121_1_508

4. L-Aspartate-4-semialdehyde hydro-lyase (adding pyruvate and cyclizing), EC 4.3.3.7
   Pyruvate + L-Aspartate4-semialdehyde → H2O + H+ + (2S,4S)-4-Hydroxy-2,3,4,5-tetrahydrodipicolinate  (cytosol)
   Genes: CP063121_1_796

5. 2,3,4,5-Tetrahydrodipicolinate:NAD+ oxidoreductase, EC 1.17.1.8
   H+ + NADH + (2S,4S)-4-Hydroxy-2,3,4,5-tetrahydrodipicolinate → H2O + NAD + tetrahydrodipicolinate  (cytosol)
   Genes: CP063121_1_1511

6. 2,3,4,5-Tetrahydrodipicolinate:NADP+ oxidoreductase, EC 1.17.1.8
   H+ + NADPH + (2S,4S)-4-Hydroxy-2,3,4,5-tetrahydrodipicolinate → H2O + NADP + tetrahydrodipicolinate  (cytosol)
   Genes: CP063121_1_1511

Genes: CP063121_1_733, CP063121_1_1018, CP063121_1_1604, CP063121_1_508, CP063121_1_796, CP063121_1_1511